draftMeliloti (diCenzo-GC/Tn-Core): genome-scale metabolic model of an organism or community that the file does not name
File draftMeliloti.mat in the GitHub repository diCenzo-GC/Tn-Core.

The model has 1698 reactions, 1666 metabolites and 1254 genes. Metabolites by compartment: cytosol 1568, extracellular space 98.
The model file names no subsystems; reactions are grouped by the subsystem or pathway that their identifiers have in BiGG, VMH, KEGG or MetaCyc, so a group may be only a fragment of its pathway.

Subsystems (reactions, genes):
- Reactions with no subsystem: 454, 384
- Transport: 117, 242
- Exchange and demand reactions: 100, 0
- Purine metabolism: 70, 106
- Pyrimidine metabolism: 49, 50
- Porphyrin and chlorophyll metabolism: 37, 28
- Fatty acid biosynthesis: 35, 23
- Arginine and proline metabolism: 33, 48
- Glycine, serine and threonine metabolism: 33, 68
- Valine, leucine and isoleucine degradation: 24, 29
- Glycolysis / Gluconeogenesis: 23, 47
- Glyoxylate and dicarboxylate metabolism: 23, 45
- Pentose phosphate pathway: 21, 37
- Cysteine and methionine metabolism: 20, 27
- Pentose and glucuronate interconversions: 20, 22
- Histidine metabolism: 20, 34
- Phenylalanine, tyrosine and tryptophan biosynthesis: 20, 21
- Fatty acid elongation: 19, 11
- Lipopolysaccharide biosynthesis: 18, 10
- Alanine, aspartate and glutamate metabolism: 17, 31
- Amino sugar and nucleotide sugar metabolism: 16, 27
- Nicotinate and nicotinamide metabolism: 16, 17
- Ubiquinone and other terpenoid-quinone biosynthesis: 16, 21
- Terpenoid backbone biosynthesis: 14, 14
- Folate biosynthesis: 13, 13
- Propanoate metabolism: 13, 17
- Pantothenate and CoA biosynthesis: 13, 13
- Valine, leucine and isoleucine biosynthesis: 13, 9
- Vitamin B6 metabolism: 12, 12
- Naphthalene degradation: 12, 12
- Pyruvate metabolism: 12, 23
- Citrate cycle (TCA cycle): 11, 10
- One carbon pool by folate: 11, 13
- Lysine degradation: 10, 9
- Biosynthesis of unsaturated fatty acids: 10, 2
- Lysine biosynthesis: 10, 7
- Starch and sucrose metabolism: 9, 9
- beta-Alanine metabolism: 9, 18
- Riboflavin metabolism: 9, 8
- Glycerophospholipid metabolism: 9, 12
- Inositol phosphate metabolism: 9, 10
- Fructose and mannose metabolism: 9, 13
- Galactose metabolism: 9, 17
- Glutathione metabolism: 8, 14
- Phenylpropanoid biosynthesis: 8, 3
- Peptidoglycan biosynthesis: 7, 7
- Streptomycin biosynthesis: 7, 11
- Primary bile acid biosynthesis: 7, 5
- Phenylalanine metabolism: 7, 14
- Thiamine metabolism: 7, 5
- Fatty Acid Degradation: 7, 18
- Retinol metabolism: 7, 9
- Benzoate degradation: 6, 12
- Tryptophan metabolism: 6, 7
- Tyrosine metabolism: 6, 11
- Nitrogen metabolism: 6, 11
- Ascorbate and aldarate metabolism: 6, 6
- Anthocyanin biosynthesis: 6, 1
- Carotenoid biosynthesis: 5, 2
- Phosphonate and phosphinate metabolism: 5, 6
- Glycerolipid metabolism: 5, 19
- Xylene degradation: 5, 2
- Geraniol degradation: 5, 5
- Carbon fixation in photosynthetic organisms: 5, 13
- Aminobenzoate degradation: 5, 5
- Methane metabolism: 4, 8
- L-idonate degradation: 4, 6
- Chlorocyclohexane and chlorobenzene degradation: 4, 3
- Polycyclic aromatic hydrocarbon degradation: 4, 4
- D-Glutamine and D-glutamate metabolism: 4, 5
- Dioxin degradation: 4, 3
- Butanoate metabolism: 4, 11
- Limonene and pinene degradation: 3, 3
- alpha-Linolenic acid metabolism: 3, 3
- Taurine and hypotaurine metabolism: 3, 3
- Steroid biosynthesis: 3, 5
- D-Alanine metabolism: 3, 3
- Drug metabolism - other enzymes: 3, 6
- Chloroalkane and chloroalkene degradation: 3, 35
- Drug metabolism - cytochrome P450: 3, 6
- Flavone and flavonol biosynthesis: 2, 2
- Caprolactam degradation: 2, 2
- glycerol-3-phosphate to cytochrome bo oxidase electron transfer: 2, 1
- Styrene degradation: 2, 4
- Fluorobenzoate degradation: 2, 2
- Carbon fixation pathways in prokaryotes: 2, 6
- Cyanoamino acid metabolism: 2, 2
- Toluene degradation: 2, 5
- Ether lipid metabolism: 2, 1
- D-Arginine and D-ornithine metabolism: 2, 1
- Selenocompound metabolism: 2, 2
- superpathway of chorismate metabolism: 2, 5
- Polyketide sugar unit biosynthesis: 2, 5
- adenosylcobalamin biosynthesis II (aerobic): 2, 3
- aerobic respiration I (cytochrome c): 2, 7
- Synthesis and degradation of ketone bodies: 2, 2
- Sulfur metabolism: 2, 2
- C5-Branched dibasic acid metabolism: 2, 2
- Zeatin biosynthesis: 2, 1
- long-chain fatty acid activation: 2, 4
- Lipid A-core biosynthesis (E. coli K-12): 2, 0
- Biosynthesis of siderophore group nonribosomal peptides: 1, 1
- superpathway of purines degradation in plants: 1, 1
- homospermidine biosynthesis: 1, 3
- superpathway of (Kdo)2-lipid A biosynthesis: 1, 4
- (aminomethyl)phosphonate degradation: 1, 1
- Tropane, piperidine and pyridine alkaloid biosynthesis: 1, 3
- anaerobic aromatic compound degradation (Thauera aromatica): 1, 2
- 2-deoxy-D-glucose 6-phosphate degradation: 1, 1
- pyruvate fermentation to opines: 1, 2
- Sphingolipid metabolism: 1, 1
- fructan biosynthesis: 1, 1
- Steroid hormone biosynthesis: 1, 1
- citrate lyase activation: 1, 1
- Butirosin and neomycin biosynthesis: 1, 1
- superpathway of phospholipid biosynthesis I (bacteria): 1, 2
- Isoquinoline alkaloid biosynthesis: 1, 1
- Clavulanic acid biosynthesis: 1, 1
- acetyl-CoA fermentation to butanoate II: 1, 1
- succinoglycan biosynthesis: 1, 2
- Indole alkaloid biosynthesis: 1, 2
- superoxide radicals degradation: 1, 2
- choline-O-sulfate degradation: 1, 1
- Diterpenoid biosynthesis: 1, 1
- rubber biosynthesis: 1, 1
- Biotin metabolism: 1, 1
- sophoraflavanone G biosynthesis: 1, 1
- galactitol degradation: 1, 1
- formaldehyde oxidation II (glutathione-dependent): 1, 3
- heterolactic fermentation: 1, 1
- superpathway of phospholipid biosynthesis II (plants): 1, 1
- ATP biosynthesis: 1, 6
- Ethylbenzene degradation: 1, 2
- Penicillin and cephalosporin biosynthesis: 1, 3
- L-isoleucine degradation II: 1, 1
- L-carnitine degradation II: 1, 1
- Metabolism of xenobiotics by cytochrome P450: 1, 6
- Glycosphingolipid biosynthesis - ganglio series: 1, 1
- pyruvate to cytochrome bo oxidase electron transfer: 1, 1
- L-lysine biosynthesis V: 1, 1
- L-valine degradation I: 1, 1
- Sesquiterpenoid and triterpenoid biosynthesis: 1, 1
- Atrazine degradation: 1, 2
- superpathway of cytosolic glycolysis (plants), pyruvate dehydrogenase and TCA cycle: 1, 3
- trehalose biosynthesis I: 1, 1
- superpathway of histidine, purine, and pyrimidine biosynthesis: 1, 1
- pentose phosphate pathway (oxidative branch) I: 1, 1
- Monoterpenoid biosynthesis: 1, 1
- sorbitol biosynthesis II: 1, 3
- 2'-deoxymugineic acid phytosiderophore biosynthesis: 1, 1
- L-lysine biosynthesis I: 1, 0

Biomass reaction GramNegativeBiomass auto biomass: 40.1102 ATP + 0.50987 Glycine + 0.00309647 GSH + 0.00309647 TPP + 35.5403 H2O + 0.200831 L-Aspartate + 0.179456 L-Serine + 0.00309647 CoA + 0.219088 L-Glutamate + 0.0761465 L-Cysteine + 0.00309647 NAD + 0.0199272 dCTP + 0.00309647 NADP + 0.00309647 S-Adenosyl-L-methionine + 0.285438 L-Lysine + 0.00309647 ACP + DNA replication + 0.00309647 Ubiquinone-8 + 0.135407 GTP + 0.00309647 Sulfate + 0.0841036 CTP + 0.00309647 10-Formyltetrahydrofolate + 0.010648 Phosphatidylglycerol dioctadecanoyl + 0.010648 Stearoylcardiolipin (B. subtilis) + 0.00309647 Putrescine + 0.00309647 Spermidine + 0.00309647 FAD + 0.00309647 5-Methyltetrahydrofolate + 0.154519 L-Phenylalanine + 0.00309647 Pyridoxal phosphate + 0.0792636 L-Histidine + 0.219088 L-Glutamine + 0.200831 L-Asparagine + 0.427934 L-Alanine + 0.00309647 Menaquinone 8 + 0.00309647 2-Demethylmenaquinone 8 + 0.010648 Diisoheptadecanoylphosphatidylglycerol + 0.010648 Isoheptadecanoylcardiolipin (B. subtilis) + 0.010648 Dianteisoheptadecanoylphosphatidylglycerol + 0.010648 Anteisoheptadecanoylcardiolipin (B. subtilis) + 0.010648 phosphatidylethanolamine dioctadecanoyl + 0.00309647 Ca2+ + 0.00309647 Cu2+ + 0.00309647 Tetrahydrofolate + 0.246697 L-Arginine + 0.00309647 Riboflavin + 0.375389 L-Leucine + 0.0121101 TTP + 0.184355 L-Proline + 0.120677 L-Tyrosine + 0.127801 L-Methionine + 0.241799 L-Isoleucine + 0.00309647 Zn2+ + 0.0121101 dATP + 0.211073 L-Threonine + 0.0908319 UTP + RNA transcription + 0.0472019 L-Tryptophan + 0.352233 L-Valine + 0.00309647 Heme + Protein biosynthesis + 0.00309647 fe3 + 0.0199272 dGTP + 0.00309647 Mg + 0.00309647 K+ + 0.00309647 Cl- + 0.00309647 Co2+ + 0.00309647 Calomide + 0.00309647 Mn2+ + 0.010648 Dianteisoheptadecanoylphosphatidylethanolamine + 0.00309647 Siroheme + 0.00309647 Fe2+ + 0.0250106 Bactoprenyl diphosphate + 0.0250106 Peptidoglycan polymer (n subunits) + 0.010648 Diisoheptadecanoylphosphatidylethanolamine + 0.0250106 core oligosaccharide lipid A => 0.484593 PPi + 40 H+ + 40 ADP + 39.9969 Phosphate + 0.00309647 apo-ACP + 0.00309647 Cobinamide + 0.00309647 Dimethylbenzimidazole + 0.0250106 Peptidoglycan polymer (n-1 subunits) + Biomass